B_thetaiotaomicron_VPI5482 (cumbof/muODE): 2FLHYD
Organism: an organism or community that the file does not name
3 reactions and 9 genes.

- H2O + Methyl-2-alpha-L-fucopyranosyl-beta-D-galactoside → L-Fucose + Methyl beta-D-galactoside in the cytosol. 2-alpha-L-FUcopyranosyl-beta-D-galactoside fucohydrolase (EC 3.2.1.63), encoded by NC_004663_1_1042 or NC_004663_1_1666 or NC_004663_1_1822 or NC_004663_1_2250 or NC_004663_1_3230 or NC_004663_1_3250 or NC_004663_1_4244 or NC_004663_1_4800 or NC_004663_1_4832. KEGG R04270, R06118; MetaNetX MNXR108774.
- H2O + 2-Fucosyllactose-c0 → LACT + L-Fucose in the cytosol. 1,2-alpha-L-fucosidase (HMO) (EC 3.2.1.63), encoded by NC_004663_1_1042 or NC_004663_1_1666 or NC_004663_1_1822 or NC_004663_1_2250 or NC_004663_1_3230 or NC_004663_1_3250 or NC_004663_1_4244 or NC_004663_1_4800 or NC_004663_1_4832.
- H2O + Difucosyllactose-c0 → L-Fucose + 3-fucosyllactose-c0 in the cytosol. 1,2-alpha-L-fucosidase (EC 3.2.1.63), encoded by NC_004663_1_1042 or NC_004663_1_1666 or NC_004663_1_1822 or NC_004663_1_2250 or NC_004663_1_3230 or NC_004663_1_3250 or NC_004663_1_4244 or NC_004663_1_4800 or NC_004663_1_4832.

Genes: NC_004663_1_1042, NC_004663_1_1666, NC_004663_1_1822, NC_004663_1_2250, NC_004663_1_3230, NC_004663_1_3250, NC_004663_1_4244, NC_004663_1_4800, NC_004663_1_4832